SGB_021 (petemeng/metagenomics-best-practices): pyrimidine deoxyribonucleosides degradation
Organism: an organism or community that the file does not name
10 reactions and 2 genes.

1. thymidine:phosphate deoxy-alpha-D-ribosyltransferase, EC 2.4.2.2, 2.4.2.4
   Phosphate + Thymidine ⇌ Thymine + deoxyribose-1-phosphate  (cytosol)
   Genes: SGB_021__k141_45155_22

2. Deoxyguanosine:orthophosphate ribosyltransferase, EC 2.4.2.2, 2.4.2.4
   Phosphate + Deoxyguanosine ⇌ Guanine + deoxyribose-1-phosphate  (cytosol)
   Genes: SGB_021__k141_37359_2 or SGB_021__k141_45155_22

3. deoxyuridine:orthophosphate 2-deoxy-D-ribosyltransferase, EC 2.4.2.2, 2.4.2.4
   Phosphate + Deoxyuridine ⇌ Uracil + deoxyribose-1-phosphate  (cytosol)
   Genes: SGB_021__k141_37359_2 or SGB_021__k141_45155_22

4. Uridine:phosphate alpha-D-ribosyltransferase, EC 2.4.2.2, 2.4.2.4
   Phosphate + Uridine ⇌ Ribose 1-phosphate + Uracil  (cytosol)
   Genes: SGB_021__k141_45155_22

5. Cytidine:orthophosphate alpha-D-ribosyltransferase, EC 2.4.2.2, 2.4.2.4
   Phosphate + Cytidine ⇌ Ribose 1-phosphate + Cytosine  (cytosol)
   Genes: SGB_021__k141_45155_22

6. 5-fluorouridine:phosphate alpha-D-ribosyltransferase, EC 2.4.2.3, 2.4.2.2
   Ribose 1-phosphate + 5-FU ⇌ Phosphate + 5-Fluorouridine  (cytosol)
   Genes: SGB_021__k141_45155_22

7. Deoxyinosine:orthophosphate ribosyltransferase, EC 2.4.2.2, 2.4.2.4
   Phosphate + Deoxyinosine ⇌ deoxyribose-1-phosphate + HYXN  (cytosol)
   Genes: SGB_021__k141_37359_2 or SGB_021__k141_45155_22

8. 5-fluorodeoxyuridine:phosphate deoxy-alpha-D-ribosyltransferase, EC 2.4.2.2, 2.4.2.4
   deoxyribose-1-phosphate + 5-FU ⇌ Phosphate + Floxuridine  (cytosol)
   Genes: SGB_021__k141_45155_22

9. Pyrimidine-nucleoside:orthophosphate alpha-D-ribosyltransferase, EC 2.4.2.2, 2.4.2.4
   Phosphate + N-D-Ribosylpyrimidine → H+ + Ribose 1-phosphate + Pyrimidine  (cytosol)
   Genes: SGB_021__k141_45155_22

10. 5'-deoxy-5-fluorouridine:phosphate deoxy-alpha-D-ribosyltransferase, EC 2.4.2.2, 2.4.2.4
   Phosphate + Doxifluridine ⇌ 5-FU + 5-Deoxyribose-1-phosphate  (cytosol)
   Genes: SGB_021__k141_45155_22